One subsystem of blankName (saracardoso/Metabolic_Models), a genome-scale metabolic model of Homo sapiens: 12 reactions and 6 genes.

- H+ + myristoyl-CoA + NADPH + O2 → (9E)-tetradecenoyl-CoA + 2 H2O + NADP+ in the cytosol. MAR02281 (EC 1.14.19.1), encoded by SCD or SCD5. Closed in the default model.
- H+ + myristoyl-CoA + NADPH + O2 → (7Z)-tetradecenoyl-CoA + 2 H2O + NADP+ in the cytosol. MAR02282 (EC 1.14.19.1), encoded by SCD or SCD5.
- H+ + myristoyl-CoA + NADPH + O2 → 5-tetradecenoyl-CoA + 2 H2O + NADP+ in the cytosol. MAR02284 (EC 1.14.19.1), encoded by SCD or SCD5. Closed in the default model.
- H+ + NADPH + O2 + palmitoyl-CoA → 2 H2O + NADP+ + palmitoleoyl-CoA in the cytosol. MAR02286 (EC 1.14.19.1), encoded by SCD or SCD5. Closed in the default model.
- H+ + NADPH + O2 + palmitoyl-CoA → 7-hexadecenoyl-CoA + 2 H2O + NADP+ in the cytosol. MAR02287 (EC 1.14.19.1), encoded by SCD or SCD5. Closed in the default model.
- H+ + NADPH + O2 + stearoyl-CoA → (13Z)-octadecenoyl-CoA + 2 H2O + NADP+ in the cytosol. MAR02292 (EC 1.14.19.1), encoded by SCD or SCD5. Closed in the default model.
- H+ + NADPH + O2 + stearoyl-CoA → cis-vaccenoyl-CoA + 2 H2O + NADP+ in the cytosol. MAR02293 (EC 1.14.19.1), encoded by SCD or SCD5.
- H+ + NADPH + O2 + stearoyl-CoA → 2 H2O + NADP+ + oleoyl-CoA in the cytosol. MAR02294 (EC 1.14.19.1), encoded by SCD or SCD5 or FADS6. Closed in the default model.
- H+ + NADPH + O2 + oleoyl-CoA → (6Z,9Z)-octadecadienoyl-CoA + 2 H2O + NADP+ in the cytosol. MAR02359 (EC 1.14.19.-), encoded by FADS2 or FADS1 or FADS3. Closed in the default model.
- H+ + NADPH + O2 + stearoyl-CoA → (9E)-octadecenoyl-CoA + 2 H2O + NADP+ in the cytosol. MAR02295 (EC 1.14.19.1), encoded by SCD or SCD5. Closed in the default model.
- H+ + NADPH + O2 + stearoyl-CoA → (7Z)-octadecenoyl-CoA + 2 H2O + NADP+ in the cytosol. MAR02296 (EC 1.14.19.1), encoded by SCD or SCD5.
- (8Z,11Z)-eicosadienoyl-CoA + H+ + NADPH + O2 → (5Z,8Z,11Z)-eicosatrienoyl-CoA + 2 H2O + NADP+ in the cytosol. MAR02365 (EC 1.14.19.-), encoded by FADS2 or FADS1 or FADS3.

Genes: SCD, SCD5, FADS6, FADS2, FADS1, FADS3

Subsystem: Fatty acid desaturation (even-chain)